Thiamine metabolism in Escherichia coli DEC11A
Subsystem of AGORA2 Escherichia coli DEC11A, a genome-scale metabolic model of Escherichia coli DEC11A, version 2.01. It holds 15 reactions and 21 genes.

1. 4-amino-5-hydroxymethyl-2-methylpyrimidine synthetase (AHMMPS)
   5-amino-1-(5-phospho-D-ribosyl)imidazole + Water -> 4-Amino-5-hydroxymethyl-2-methylpyrimidine + glycolaldehyde + 0.5 O2 + hydrogenphosphate  (cytosol)
   Genes: BE91_RS02760

2. hydroxymethylpyrimidine kinase (ATP) (HMPK1), EC 2.7.1.49
   4-Amino-5-hydroxymethyl-2-methylpyrimidine + ATP -> 4-Amino-2-methyl-5-phosphomethylpyrimidine + ADP + proton  (cytosol)
   Genes: BE91_RS12865

3. phosphomethylpyrimidine kinase (PMPK), EC 2.7.4.7
   4-Amino-2-methyl-5-phosphomethylpyrimidine + ATP -> 2-Methyl-4-amino-5-hydroxymethylpyrimidine diphosphate + ADP  (cytosol)
   Genes: 868186.3.2471_18.peg

4. thiamine-phosphate diphosphorylase (TMPPP), EC 2.5.1.3
   2-Methyl-4-amino-5-hydroxymethylpyrimidine diphosphate + 4-Methyl-5-(2-phosphoethyl)-thiazole + proton -> Diphosphate + Thiamin monophosphate  (cytosol)
   Genes: BE91_RS02765

5. Thiamin Phosphatase (THMP), EC 3.1.3.1, 3.1.3.100, 3.1.3.2
   Water + Thiamin monophosphate -> hydrogenphosphate + Thiamin  (cytosol)

6. thiamine kinase (TMK), EC 2.7.1.89
   ATP + Thiamin -> ADP + proton + Thiamin monophosphate  (cytosol)
   Genes: WP_001116548.1 or BE91_RS0124855

7. thiamine-phosphate kinase (TMPK), EC 2.7.4.16
   ATP + Thiamin monophosphate -> ADP + Thiamine diphosphate  (cytosol)
   Genes: BE91_RS22580 or WP_000742089.1

8. Thiamine-phosphate diphosphorylase (TMPPP_1)
   2-Methyl-4-amino-5-hydroxymethylpyrimidine diphosphate + 4-Methyl-5-[2-(phosphonooxy)ethyl]-1,3-thiazole-2-carboxylate + 2 proton <-> Carbon dioxide + Diphosphate + Thiamin monophosphate  (cytosol)
   Genes: 868186.3.4611_5.peg

9. thiaminase (TMN), EC 3.5.99.2
   Water + Thiamin -> 4-Amino-5-hydroxymethyl-2-methylpyrimidine + 4-Methyl-5-(2-hydroxyethyl)-thiazole + proton  (cytosol)
   Genes: WP_000766900.1 or BE91_RS21345 or WP_001237072.1

10. hydroxyethylthiazole kinase (HETZK), EC 2.7.1.50
   4-Methyl-5-(2-hydroxyethyl)-thiazole + ATP -> 4-Methyl-5-(2-phosphoethyl)-thiazole + ADP + proton  (cytosol)
   Genes: BE91_RS12860 or WP_001195605.1

11. 4-amino-2-methyl-5-phosphomethylpyrimidine synthetase (AMPMS2)
   5-amino-1-(5-phospho-D-ribosyl)imidazole + Water + Nicotinamide adenine dinucleotide -> 4-Amino-2-methyl-5-phosphomethylpyrimidine + 2 Formate + 3 proton + Nicotinamide adenine dinucleotide - reduced  (cytosol)

12. 4-amino-2-methyl-5-phosphomethylpyrimidine synthetase (AMPMS3)
   5-amino-1-(5-phospho-D-ribosyl)imidazole + S-Adenosyl-L-methionine -> 4-Amino-2-methyl-5-phosphomethylpyrimidine + carbon monoxide + 5-Deoxyadenosine + Formate + 2 proton + L-methionine  (cytosol)
   Genes: 868186.3.4612_16.peg

13. tRNA uracil 4-sulfurtransferase (THII)
   Adenylyl-[ThiS protein] + S-sulfanylcysteine-[IscS protein] + Nicotinamide adenine dinucleotide phosphate - reduced <-> AMP + HS-[IscS protein] + Nicotinamide adenine dinucleotide phosphate + Thiocarboxy-[ThiS protein]  (cytosol)
   Genes: 868186.3.342_21.peg

14. Thiazole synthase (DXYTST)
   1-deoxy-D-xylulose 5-phosphate + Iminoglycine + Thiocarboxy-[ThiS protein] <-> 2-[(2R,5Z)-2-Carboxy-4-methylthiazol-5(2H)-ylidene]ethyl phosphate + 2 Water + proton + [ThiS protein]  (cytosol)
   Genes: 868186.3.4608.peg

15. thiazole phosphate synthesis (THZPSN)
   ATP + L-cysteine + 1-deoxy-D-xylulose 5-phosphate + L-tyrosine -> 4-Hydroxy-benzyl alcohol + 4-Methyl-5-(2-phosphoethyl)-thiazole + L-alanine + AMP + Carbon dioxide + Water + proton + Diphosphate  (cytosol)
   Genes: unknown genes and BE91_RS02770 and (WP_001166230.1 or BE91_RS02775) and BE91_RS02780

Genes: BE91_RS02760, 868186.3.4612_16.peg, 868186.3.4608.peg, BE91_RS12860, WP_001195605.1, BE91_RS12865, 868186.3.2471_18.peg, 868186.3.342_21.peg, BE91_RS02770, WP_001166230.1, BE91_RS02775, BE91_RS02780, WP_001116548.1, BE91_RS0124855, WP_000766900.1, BE91_RS21345, WP_001237072.1, BE91_RS22580, WP_000742089.1, BE91_RS02765, 868186.3.4611_5.peg